SRR9205716.asm1 (Gibbons-Lab/2021_microbiome_course_data): Butanoate metabolism
Organism: an organism or community that the file does not name
17 reactions and 18 genes.
The model file names no subsystems; reactions are grouped by the subsystem or pathway that their identifiers have in BiGG, VMH, KEGG or MetaCyc, so a group may be only a fragment of its pathway.

- Acetaldehyde + Acetyl-CoA + H+ + NADH ⇌ S-acetoin + CoA + NAD+ in the cytosol. AAAN, encoded by k141_25_32 and k141_35_97.
- Butanol + NADP+ → Butanal + H+ + NADPH in the cytosol. Alcohol dehydrogenase (butanol) NADP depnedent (EC 1.1.1.-, 1.1.1.1, 1.1.1.188, 1.1.1.2, 1.1.1.21), encoded by k141_99_31.
- Butanal + H+ + NADH ⇌ 1-Butanol + NAD+ in the cytosol. Butanol synthase (EC 1.1.1.-), encoded by k141_126_163 or k141_53_89 or k141_92_60 or k141_99_31.
- Butanal + H+ + NADPH → 1-Butanol + NADP+ in the cytosol. Butanol synthase (NADPH) (EC 1.1.1.-, 1.1.1.1, 1.1.1.188, 1.1.1.2, 1.1.1.21), encoded by k141_99_31.
- (R)-3-Hydroxybutanoate + NAD+ ⇌ Acetoacetate + H+ + NADH in the cytosol. 3-HYDROXYBUTYRATE-DEHYDROGENASE-RXN (EC 1.1.1.30), encoded by k141_111_14 or k141_35_55.
- R R 2 3 Butanediol + NAD+ ⇌ R Acetoin + H+ + NADH in the cytosol. R R  butanediol dehydrogenase (EC 1.1.1.4), encoded by k141_31_18 or k141_31_90 or k141_99_213.
- R Acetoin + NAD+ → Diacetyl + H+ + NADH in the cytosol. Acetoin dehydrogenase (EC 1.1.1.303), encoded by k141_111_14.
- Diacetyl + NADH + H+ → R Acetoin + NAD+ in the cytosol. ACTD_1, encoded by k141_99_17.
- R Acetoin + NADP+ → Diacetyl + H+ + NADPH in the cytosol. Acetoin dehydrogenase, encoded by k141_111_14.
- Diacetyl + NADH + H+ → S-acetoin + NAD+ in the cytosol. SAOR, encoded by k141_99_17.
- ATP + Butyrate (n-C4:0) ⇌ ADP + Butanoyl phosphate in the cytosol. Butyrate kinase (EC 2.7.2.7), encoded by k141_13_391.
- Butanoyl-CoA + Phosphate ⇌ Butanoyl phosphate + CoA in the cytosol. Phosphate butyryltransferase (EC 2.3.1.19), encoded by k141_13_392 or k141_99_138.
- CO2 + H2O ⇌ H+ + Bicarbonate in the cytosol. HCO3 equilibration reaction (EC 4.2.1.1), encoded by k141_129_49 or k141_35_110 (can also be spontaneous).
- Crotonoyl-CoA + H+ + NADPH → Butanoyl-CoA + NADP+ in the cytosol. T2ECR, encoded by k141_108_24.
- Butanoyl-CoA + H+ + NADPH → Butanal + CoA + NADP+ in the cytosol. BNOCA, encoded by k141_99_31.
- Butanoyl-CoA + H+ + NADH → Butanal + CoA + NAD+ in the cytosol. Butyryl-coA reductase (NADH) (EC 1.2.1.10, 1.2.1.57, 1.2.1.87), encoded by k141_99_31.
- 4 H+ + Vinylacetyl-CoA ⇌ Crotonyl-CoA in the cytosol. VACOAI_2, no gene assigned.